Organism: Homo sapiens
Category: Metabolic

## Description
A triglyceride (TG, triacylglycerol, TAG, or triacylglyceride) is an ester derived from glycerol and three fatty acids. Triglycerides are the main constituents of body fat in humans and other animals, as well as vegetable fat. They are also present in the blood to enable the bidirectional transference of adipose fat and blood glucose from the liver, and are a major component of human skin oils. (Wikipedia) De novo biosynthesis of triglycerides is also known as the phosphatidic acid pathway, and it is mainly associated with the liver and adipose tissue. All membrane-localized enzymes are coloured dark green in the image. First, dihydroxyacetone phosphate (or glycerone phosphate) from glycolysis is used by the cytosolic enzyme glycerol-3-phosphate dehydrogenase [NAD(+)] to synthesize sn-glycerol 3-phosphate. Second, the mitochondrial outer membrane enzyme glycerol-3-phosphate acyltransferase esterifies an acyl-group to the sn-1 position of sn-glycerol 3-phosphate to form 1-acyl-sn-glycerol 3-phosphate (lysophosphatidic acid or LPA). The next three steps are localized to the endoplasmic reticulum membrane. The enzyme 1-acyl-sn-glycerol-3-phosphate acyltransferase converts LPA into phosphatidic acid (1,2-diacyl-sn-glycerol 3-phosphate) by esterifying an acyl-group to the sn-2 position of the glycerol backbone. Next, magnesium-dependent phosphatidate phosphatase catalyzes the conversion of phosphatidic acid into diacylglycerol. Last, the enzyme diacylglycerol O-acyltransferase synthesizes triacylglycerol from diacylglycerol and a fatty acyl-CoA.

## Proteins
Glycerol-3-phosphate acyltransferase 1, mitochondrial (GPAM, Q9HCL2); Glycerol-3-phosphate dehydrogenase [NAD(+)], cytoplasmic (GPD1, P21695); 1-acyl-sn-glycerol-3-phosphate acyltransferase alpha (AGPAT1, Q99943); Diacylglycerol O-acyltransferase 1 (DGAT1, O75907); Phosphatidate phosphatase LPIN1 (LPIN1, Q14693)

## Metabolites
Coenzyme A; DG(20:1(11Z)/20:3(5Z,8Z,11Z)/0:0); Dihydroxyacetone phosphate; Eicosapentaenoyl-CoA; Glycerol 3-phosphate; Gondoyl-CoA; Hydrogen Ion; LPA(20:1(11Z)/0:0); Meadoyl-CoA; NAD; NADH; PA(20:1(11Z)/20:3(5Z,8Z,11Z)); Phosphate; TG(20:1(11Z)/20:3(5Z,8Z,11Z)/20:5(5Z,8Z,11Z,14Z,17Z)); Water

## Reactions
1. NADH + Dihydroxyacetone phosphate + Hydrogen Ion => NAD + Glycerol 3-phosphate; enzyme: Glycerol-3-phosphate dehydrogenase [NAD(+)], cytoplasmic (GPD1)
2. Gondoyl-CoA + Glycerol 3-phosphate => Coenzyme A + LPA(20:1(11Z)/0:0); enzyme: Glycerol-3-phosphate acyltransferase 1, mitochondrial (GPAM)
3. LPA(20:1(11Z)/0:0) + Meadoyl-CoA => Coenzyme A + PA(20:1(11Z)/20:3(5Z,8Z,11Z)); enzyme: 1-acyl-sn-glycerol-3-phosphate acyltransferase alpha (AGPAT1)
4. Water + PA(20:1(11Z)/20:3(5Z,8Z,11Z)) => DG(20:1(11Z)/20:3(5Z,8Z,11Z)/0:0) + Phosphate; enzyme: Phosphatidate phosphatase LPIN1 (LPIN1)
5. Eicosapentaenoyl-CoA + DG(20:1(11Z)/20:3(5Z,8Z,11Z)/0:0) => Coenzyme A + TG(20:1(11Z)/20:3(5Z,8Z,11Z)/20:5(5Z,8Z,11Z,14Z,17Z)); enzyme: Diacylglycerol O-acyltransferase 1 (DGAT1)

## Linked pathways
Glycolysis via Dihydroxyacetone phosphate

## References
PMID 18238778, PMID 21873652, PMID 16214399, PMID 8944226, PMID 24549054, PMID 7772607, PMID 14702039, PMID 17974005

Pathway: De Novo Triacylglycerol Biosynthesis TG(20:1(11Z)/20:3(5Z,8Z,11Z)/20:5(5Z,8Z,11Z,14Z,17Z)) (SMP0022768, PW023643)